MAG4 (Sahak212/metabolic_models): adenosine deoxyribonucleotides de novo biosynthesis
Organism: an organism or community that the file does not name
17 reactions and 2 genes.

1. ATP:2'-deoxy-5-hydroxymethylcytidine-5'-diphosphate phosphotransferase, EC 2.7.4.6
   ATP + 2'-Deoxy-5-hydroxymethylcytidine-5'-diphosphate <=> ADP + 2'-Deoxy-5-hydroxymethylcytidine-5'-triphosphate  (cytosol)
   Genes: contig_2_976950_977396

2. ATP:UDP phosphotransferase, EC 2.7.4.6
   ATP + UDP <=> ADP + UTP  (cytosol)
   Genes: contig_2_976950_977396

3. ATP:GDP phosphotransferase, EC 2.7.4.6
   ATP + GDP <=> ADP + GTP  (cytosol)
   Genes: contig_2_976950_977396

4. ATP:nucleoside-diphosphate phosphotransferase, EC 2.7.4.6
   ATP + NDP <=> ADP + NTP  (cytosol)
   Genes: contig_2_976950_977396

5. ATP:CDP phosphotransferase, EC 2.7.4.6
   ATP + CDP <=> ADP + CTP  (cytosol)
   Genes: contig_2_976950_977396

6. ATP:IDP phosphotransferase, EC 2.7.4.6
   ATP + IDP <=> ADP + ITP  (cytosol)
   Genes: contig_2_976950_977396

7. ATP:dTDP phosphotransferase, EC 2.7.4.6
   ATP + dTDP <=> ADP + TTP  (cytosol)
   Genes: contig_2_976950_977396

8. ATP:dIDP phosphotransferase, EC 2.7.4.6
   ATP + dIDP <=> ADP + dITP  (cytosol)
   Genes: contig_2_976950_977396

9. ATP:dADP phosphotransferase, EC 2.7.4.6
   ATP + dADP <=> ADP + dATP  (cytosol)
   Genes: contig_2_976950_977396

10. ATP:dGDP phosphotransferase, EC 2.7.4.6
   ATP + dGDP <=> ADP + dGTP  (cytosol)
   Genes: contig_2_976950_977396

11. ATP:dCDP phosphotransferase, EC 2.7.4.6
   ATP + dCDP <=> ADP + dCTP  (cytosol)
   Genes: contig_2_976950_977396

12. ATP:dUDP phosphotransferase, EC 2.7.4.6
   ATP + dUDP <=> ADP + dUTP  (cytosol)
   Genes: contig_2_976950_977396

13. 2'-Deoxyadenosine 5'-diphosphate:oxidized-thioredoxin 2'-oxidoreductase, EC 1.17.4.1
   ADP + trdrd => H2O + dADP + trdox  (cytosol)
   Genes: contig_4_341213_338457

14. 2'-Deoxyribonucleoside diphosphate:oxidized-thioredoxin 2'-oxidoreductase, EC 1.17.4.1
   H2O + trdox + 2'-Deoxyribonucleoside diphosphate <=> trdrd + Ribonucleoside diphosphate  (cytosol)
   Genes: contig_4_341213_338457

15. 2'-Deoxyguanosine 5'-diphosphate:oxidized-thioredoxin 2'-oxidoreductase, EC 1.17.4.1
   GDP + trdrd => H2O + dGDP + trdox  (cytosol)
   Genes: contig_4_341213_338457

16. 2'-Deoxyuridine 5'-diphosphate:oxidized-thioredoxin 2'-oxidoreductase, EC 1.17.4.1
   UDP + trdrd => H2O + dUDP + trdox  (cytosol)
   Genes: contig_4_341213_338457

17. 2'-Deoxycytidine diphosphate:oxidized-thioredoxin 2'-oxidoreductase, EC 1.17.4.1
   CDP + trdrd => H2O + dCDP + trdox  (cytosol)
   Genes: contig_4_341213_338457